GCA_001314995.1 (dienerlab/2026_strain_course): 6-gingerol analog biosynthesis (engineered)
Organism: an organism or community that the file does not name
39 reactions and 5 genes.

1. Butanoate:CoA ligase (AMP-forming) (rxn00873_c0), EC 6.2.1.2, 6.2.1.3
   ATP + CoA + Butyrate -> H+ + AMP + PPi + Butyryl-CoA  (cytosol)
   Genes: CP012938_1_2779 or CP012938_1_3602 or CP012938_1_3805

2. Palmitate:CoA ligase (AMP-forming) (rxn00947_c0), EC 6.2.1.2, 6.2.1.3
   ATP + CoA + Palmitate -> H+ + AMP + PPi + Palmitoyl-CoA  (cytosol)
   Genes: CP012938_1_2779 or CP012938_1_3602 or CP012938_1_3805

3. acyl-CoA oxidase (hexadecanoyl-CoA), peroxisomal (rxn09476_c0), EC 1.3.3.6
   O2 + Palmitoyl-CoA -> H2O2 + (2E)-Hexadecenoyl-CoA  (cytosol)
   Genes: CP012938_1_2548

4. Ferulate:CoA ligase (AMP-forming) (rxn01571_c0), EC 6.2.1.34
   ATP + CoA + Ferulate -> H+ + AMP + PPi + Feruloyl-CoA  (cytosol)
   Genes: CP012938_1_2779 or CP012938_1_2956

5. FACOAL140(ISO) (rxn05247_c0), EC 6.2.1.2, 6.2.1.3
   ATP + CoA + fa1 -> AMP + PPi + fa1coa  (cytosol)
   Genes: CP012938_1_2779 or CP012938_1_3602 or CP012938_1_3805

6. FACOAL150(anteiso) (rxn05248_c0), EC 6.2.1.2, 6.2.1.3
   ATP + CoA + fa4 -> AMP + PPi + fa4coa  (cytosol)
   Genes: CP012938_1_2779 or CP012938_1_3602 or CP012938_1_3805

7. FACOAL150(ISO) (rxn05249_c0), EC 6.2.1.2, 6.2.1.3
   ATP + CoA + fa3 -> AMP + PPi + fa3coa  (cytosol)
   Genes: CP012938_1_2779 or CP012938_1_3602 or CP012938_1_3805

8. FACOAL160(ISO) (rxn05250_c0), EC 6.2.1.2, 6.2.1.3
   ATP + CoA + fa6 -> AMP + PPi + fa6coa  (cytosol)
   Genes: CP012938_1_2779 or CP012938_1_3602 or CP012938_1_3805

9. FACOAL170(anteiso) (rxn05251_c0), EC 6.2.1.2, 6.2.1.3
   ATP + CoA + fa12 -> AMP + PPi + fa12coa  (cytosol)
   Genes: CP012938_1_2779 or CP012938_1_3602 or CP012938_1_3805

10. FACOAL170(ISO) (rxn05252_c0), EC 6.2.1.2, 6.2.1.3
   ATP + CoA + fa11 -> AMP + PPi + fa11coa  (cytosol)
   Genes: CP012938_1_2779 or CP012938_1_3602 or CP012938_1_3805

11. acyl-coenzyme A ligase (rxn05736_c0), EC 6.2.1.2, 6.2.1.3
   ATP + CoA + Myristic acid -> H+ + AMP + PPi + Myristoyl-CoA  (cytosol)
   Genes: CP012938_1_2779 or CP012938_1_3602 or CP012938_1_3805

12. acyl-CoA oxidase (rxn09477_c0), EC 1.3.3.6
   O2 + Myristoyl-CoA -> H2O2 + (2E)-Tetradecenoyl-CoA  (cytosol)
   Genes: CP012938_1_2548

13. fatty-acid-CoA ligase (decanoate transport via vectoral Co-A coupling) (rxn08448_c0), EC 6.2.1.2, 6.2.1.3
   ATP [cytosol] + CoA [cytosol] + H+ [extracellular space] + Decanoate [extracellular space] -> 2 H+ [cytosol] + AMP [cytosol] + PPi [cytosol] + Decanoyl-CoA [cytosol]
   Genes: CP012938_1_2779 or CP012938_1_3602 or CP012938_1_3805

14. acyl-CoA oxidase (decanoyl-CoA), peroxisomal (rxn09479_c0), EC 1.3.3.6
   O2 + Decanoyl-CoA -> H2O2 + (2E)-Decenoyl-CoA  (cytosol)
   Genes: CP012938_1_2548

15. fatty-acid-CoA ligase (dodecanoate transport via vectoral Co-A coupling) (rxn08449_c0), EC 6.2.1.2, 6.2.1.3
   ATP [cytosol] + CoA [cytosol] + H+ [extracellular space] + ddca [extracellular space] -> 2 H+ [cytosol] + AMP [cytosol] + PPi [cytosol] + Lauroyl-CoA [cytosol]
   Genes: CP012938_1_2779 or CP012938_1_3602 or CP012938_1_3805

16. acyl-CoA oxidase (dodecanoyl-CoA), peroxisomal (rxn09478_c0), EC 1.3.3.6
   O2 + Lauroyl-CoA -> H2O2 + (2E)-Dodecenoyl-CoA  (cytosol)
   Genes: CP012938_1_2548

17. fatty-acid-CoA ligase (tetradecanoate transport via vectoral Co-A coupling) (rxn08450_c0), EC 6.2.1.2, 6.2.1.3
   ATP [cytosol] + CoA [cytosol] + H+ [extracellular space] + Myristic acid [extracellular space] -> 2 H+ [cytosol] + AMP [cytosol] + PPi [cytosol] + Myristoyl-CoA [cytosol]
   Genes: CP012938_1_2779 or CP012938_1_3602 or CP012938_1_3805

18. fatty-acid-CoA ligase (tetradecenoate transport via vectoral Co-A coupling) (rxn08451_c0), EC 6.2.1.2, 6.2.1.3
   ATP [cytosol] + CoA [cytosol] + H+ [extracellular space] + tetradecenoate [extracellular space] -> H+ [cytosol] + AMP [cytosol] + PPi [cytosol] + Tetradecenoyl-CoA [cytosol]
   Genes: CP012938_1_2779 or CP012938_1_3602 or CP012938_1_3805

19. fatty-acid-CoA ligase (hexadecanoate transport via vectoral Co-A coupling) (rxn08452_c0), EC 6.2.1.2, 6.2.1.3
   ATP [cytosol] + CoA [cytosol] + H+ [extracellular space] + Palmitate [extracellular space] -> 2 H+ [cytosol] + AMP [cytosol] + PPi [cytosol] + Palmitoyl-CoA [cytosol]
   Genes: CP012938_1_2779 or CP012938_1_3602 or CP012938_1_3805

20. fatty-acid-CoA ligase (hexadecenoate transport via vectoral Co-A coupling) (rxn08453_c0), EC 6.2.1.2, 6.2.1.3
   ATP [cytosol] + CoA [cytosol] + H+ [extracellular space] + hexadecenoate [extracellular space] -> H+ [cytosol] + AMP [cytosol] + PPi [cytosol] + Hexadecenoyl-CoA [cytosol]
   Genes: CP012938_1_2779 or CP012938_1_3602 or CP012938_1_3805

21. fatty-acid-CoA ligase (octadecanoate transport via vectoral Co-A coupling) (rxn08454_c0), EC 6.2.1.2, 6.2.1.3
   ATP [cytosol] + CoA [cytosol] + H+ [extracellular space] + ocdca [extracellular space] -> 2 H+ [cytosol] + AMP [cytosol] + PPi [cytosol] + strcoa [cytosol]
   Genes: CP012938_1_2779 or CP012938_1_3602 or CP012938_1_3805

22. acyl-CoA oxidase (octadecanoyl-CoA), peroxisomal (rxn09475_c0), EC 1.3.3.6
   H+ + O2 + strcoa -> H2O2 + (2E)-Octadecenoyl-CoA  (cytosol)
   Genes: CP012938_1_2548

23. fatty-acid-CoA ligase (octadecenoate transport via vectoral Co-A coupling) (rxn08455_c0), EC 6.2.1.2, 6.2.1.3
   ATP [cytosol] + CoA [cytosol] + H+ [extracellular space] + octadecenoate [extracellular space] -> H+ [cytosol] + AMP [cytosol] + PPi [cytosol] + Octadecenoyl-CoA [cytosol]
   Genes: CP012938_1_2779 or CP012938_1_3602 or CP012938_1_3805

24. fatty-acid-CoA ligase (hexanoate transport via vectoral Co-A coupling) (rxn08456_c0), EC 6.2.1.2, 6.2.1.3
   ATP [cytosol] + CoA [cytosol] + H+ [extracellular space] + Hexanoate [extracellular space] -> 2 H+ [cytosol] + AMP [cytosol] + PPi [cytosol] + Hexanoyl-CoA [cytosol]
   Genes: CP012938_1_2779 or CP012938_1_3602 or CP012938_1_3805

25. fatty-acid-CoA ligase (octanoate transport via vectoral Co-A coupling) (rxn08457_c0), EC 6.2.1.2, 6.2.1.3
   ATP [cytosol] + CoA [cytosol] + H+ [extracellular space] + octanoate [extracellular space] -> 2 H+ [cytosol] + AMP [cytosol] + PPi [cytosol] + Octanoyl-CoA [cytosol]
   Genes: CP012938_1_2779 or CP012938_1_3602 or CP012938_1_3805

26. octanoyl-CoA ligase (rxn09444_c0), EC 6.2.1.2, 6.2.1.3
   ATP + CoA + octanoate -> H+ + AMP + PPi + Octanoyl-CoA  (cytosol)
   Genes: CP012938_1_2779 or CP012938_1_3602 or CP012938_1_3805

27. fatty-acid--CoA ligase (octadecynoate) (rxn09447_c0), EC 6.2.1.2, 6.2.1.3
   ATP + CoA + octadecynoate -> AMP + PPi + Octadecynoyl-CoA  (cytosol)
   Genes: CP012938_1_2779 or CP012938_1_3602 or CP012938_1_3805

28. acyl-coenzyme A ligase (rxn09449_c0), EC 6.2.1.2, 6.2.1.3
   ATP + CoA + ocdca -> H+ + AMP + PPi + strcoa  (cytosol)
   Genes: CP012938_1_2779 or CP012938_1_3602 or CP012938_1_3805

29. acyl-coenzyme A ligase (rxn09452_c0), EC 6.2.1.2, 6.2.1.3
   ATP + CoA + ddca -> H+ + AMP + PPi + Lauroyl-CoA  (cytosol)
   Genes: CP012938_1_2779 or CP012938_1_3602 or CP012938_1_3805

30. fatty-acid--CoA ligase (decanoate), peroxisomal (rxn09453_c0), EC 6.2.1.2, 6.2.1.3
   ATP + CoA + Decanoate -> H+ + AMP + PPi + Decanoyl-CoA  (cytosol)
   Genes: CP012938_1_2779 or CP012938_1_3602 or CP012938_1_3805

31. fatty-acid--CoA ligase (Iso-C16:1) (rxn10019_c0), EC 6.2.1.2, 6.2.1.3
   ATP + CoA + Fatty acid (Iso-C16:1) <-> H+ + AMP + PPi + Iso-C16:1 CoA  (cytosol)
   Genes: CP012938_1_2779 or CP012938_1_3602 or CP012938_1_3805

32. fatty-acid--CoA ligase (anteiso-C17:1) (rxn10020_c0), EC 6.2.1.2, 6.2.1.3
   ATP + CoA + Fatty acid (Anteiso-C17:1) <-> H+ + AMP + PPi + Anteiso-C17:1 CoA  (cytosol)
   Genes: CP012938_1_2779 or CP012938_1_3602 or CP012938_1_3805

33. fatty-acid--CoA ligase (Iso-C17:1) (rxn10021_c0), EC 6.2.1.2, 6.2.1.3
   ATP + CoA + Fatty acid (Iso-C17:1) <-> H+ + AMP + PPi + Iso-C17:1 CoA  (cytosol)
   Genes: CP012938_1_2779 or CP012938_1_3602 or CP012938_1_3805

34. fatty-acid--CoA ligase (Iso-C14:0) (rxn10404_c0), EC 6.2.1.2, 6.2.1.3
   ATP + CoA + fa1 -> AMP + PPi + Iso-C14:0 CoA  (cytosol)
   Genes: CP012938_1_2779 or CP012938_1_3602 or CP012938_1_3805

35. fatty-acid--CoA ligase (anteiso-C15:0) (rxn10405_c0), EC 6.2.1.2, 6.2.1.3
   ATP + CoA + fa4 -> AMP + PPi + Anteiso-C15:0 CoA  (cytosol)
   Genes: CP012938_1_2779 or CP012938_1_3602 or CP012938_1_3805

36. fatty-acid--CoA ligase (Iso-C15:0) (rxn10406_c0), EC 6.2.1.2, 6.2.1.3
   ATP + CoA + fa3 -> AMP + PPi + Iso-C15:0 CoA  (cytosol)
   Genes: CP012938_1_2779 or CP012938_1_3602 or CP012938_1_3805

37. fatty-acid--CoA ligase (Iso-C16:0) (rxn10407_c0), EC 6.2.1.2, 6.2.1.3
   ATP + CoA + fa6 -> AMP + PPi + Iso-C16:0 CoA  (cytosol)
   Genes: CP012938_1_2779 or CP012938_1_3602 or CP012938_1_3805

38. fatty-acid--CoA ligase (Iso-C17:0) (rxn10409_c0), EC 6.2.1.2, 6.2.1.3
   ATP + CoA + fa11 -> AMP + PPi + Iso-C17:0 CoA  (cytosol)
   Genes: CP012938_1_2779 or CP012938_1_3602 or CP012938_1_3805

39. acyl coa transferase (c18:1(c9)) (rxn12282_c0), EC 6.2.1.2, 6.2.1.3
   ATP + CoA + Oleate -> H+ + AMP + PPi + cis-octadec-9-enoyl-coa  (cytosol)
   Genes: CP012938_1_2779 or CP012938_1_3602 or CP012938_1_3805